One subsystem of Rhodobacter sphaeroides 265 (YiannisVasilas/Project), a genome-scale metabolic model of Cereibacter sphaeroides: 4 reactions and 6 genes.
The model file names no subsystems; reactions are grouped by the subsystem or pathway that their identifiers have in BiGG, VMH, KEGG or MetaCyc, so a group may be only a fragment of its pathway.

1. biotin synthase, EC 2.8.1.6
   2 S-Adenosyl-L-methionine + 2 H + Sulfur + Dethiobiotin <-> 2 L-Methionine + Biotin + 2 5'-Deoxyadenosine  (cytosol)
   Genes: 79_40 or 110_83 or 65_21 or 88_32

2. biotin protein ligase, EC 6.3.4.15
   ATP + H + Biotin <-> Diphosphate + Biotinyl-5'-AMP  (cytosol)
   Genes: 111_192

3. biotin protein ligase, EC 6.3.4.15
   Biotinyl-5'-AMP + Apo-[carboxylase] <-> AMP + 2 H + Holo-[carboxylase]  (cytosol)
   Genes: 111_192

4. pimelyl-[acyl-carrier protein] methyl ester esterase, EC 3.1.1.85
   H2O + a pimeloyl-[acp] methyl ester -> Methanol + a pimeloyl-[acp]  (cytosol)
   Genes: 107_6

Genes: 79_40, 110_83, 65_21, 88_32, 111_192, 107_6

Subsystem: Biotin metabolism